AGORA2 Obesumbacterium proteus ATCC 12841: Beta-alanine metabolism
Organism: Obesumbacterium proteus ATCC 12841
4 reactions and 5 genes.
Reactions are grouped by the subsystem they have in other AGORA2 strains.

1. Aminobutyraldehyde Dehydrogenase (ABUTD), EC 1.2.1.-, 1.2.1.19, 1.2.1.3
   4-Aminobutanal + Water + Nicotinamide adenine dinucleotide → 4-Aminobutanoate + 2 proton + Nicotinamide adenine dinucleotide - reduced  (cytoplasm)
   Genes: M993_RS10690 or M993_RS05080 or M993_RS08285 or M993_RS08260
   Rhea 19108; KEGG R02549; MetaNetX MNXR95191

2. 4-Aminobutyraldehyde:nad[c]+ oxidoreductase (ABUTR), EC 1.2.1.3
   4-Aminobutanal + Water + Nicotinamide adenine dinucleotide phosphate ⇌ 4-Aminobutanoate + 2 proton + Nicotinamide adenine dinucleotide phosphate - reduced  (cytoplasm)
   Genes: M993_RS05080 or M993_RS10690
   MetaNetX MNXR14923

3. Aspartate 1-Decarboxylase (ASP1DC), EC 4.1.1.11, 4.1.1.15
   L-aspartate + proton → beta-alanine + Carbon dioxide  (cytoplasm)
   Genes: M993_RS03375
   Rhea 19500; KEGG R00489; MetaNetX MNXR96077

4. Beta-Aminopropion Aldehyde:NAD+ Oxidoreductase (BAMPPALDOX)
   beta-Aminopropion aldehyde + Water + Nicotinamide adenine dinucleotide → beta-alanine + 2 proton + Nicotinamide adenine dinucleotide - reduced  (cytoplasm)
   Genes: M993_RS05080 or M993_RS10690
   MetaNetX MNXR95891